Path2Models BMID000000140681: Streptomycin biosynthesis
Organism: Bacillus cereus (strain 03BB102)
9 reactions and 13 genes.
The model assigns no subsystems; reactions are grouped by the KEGG pathway of their KEGG reaction, so a group may be only a fragment of its pathway. Arrows are two-way because the pipeline did not curate directions.

1. ATP:D-glucose 6-phosphotransferase, EC 2.7.1.1, 2.7.1.2
   H(+) + beta-D-glucose 6-phosphate(2-) + ADP <-> ATP + D-glucopyranose  (intracellular)
   Genes: BCA_4374

2. dTDP-6-deoxy-L-talose:NADP+ 4-oxidoreductase, EC 1.1.1.133, 1.1.1.134
   H(+) + dTDP-4-dehydro-6-deoxy-L-mannose(2-) + NADPH <-> NADP(+) + dTDP-6-deoxy-beta-L-mannose  (intracellular)
   Genes: BCA_1260 or MetaCyc_GH22_1228_MONOMER

3. dTDP-4-dehydro-6-deoxy-D-glucose 3,5-epimerase, EC 5.1.3.13
   dTDP-4-dehydro-6-deoxy-L-mannose(2-) <-> dTDP-4-dehydro-6-deoxy-alpha-D-glucose  (intracellular)
   Genes: BCA_1258 or MetaCyc_GH22_1226_MONOMER

4. dTDPglucose 4,6-hydro-lyase, EC 4.2.1.46
   H2O + dTDP-4-dehydro-6-deoxy-alpha-D-glucose <-> dTDP-alpha-D-glucose  (intracellular)
   Genes: BCA_1259 or MetaCyc_GH22_1227_MONOMER

5. dTTP:alpha-D-glucose-1-phosphate thymidylyltransferase, EC 2.7.7.24, 2.7.7.33
   H(+) + diphosphate(3-) + dTDP-alpha-D-glucose <-> H(+) + dTTP(3-) + alpha-D-glucose 1-phosphate(2-)  (intracellular)
   Genes: BCA_1257 or MetaCyc_GH22_1225_MONOMER

6. alpha-D-Glucose 1-phosphate 1,6-phosphomutase, EC 5.4.2.2, 5.4.2.5
   beta-D-glucose 6-phosphate(2-) <-> alpha-D-glucose 1-phosphate(2-)  (intracellular)
   Genes: BCA_5057

7. myo-Inositol:NAD+ 2-oxidoreductase, EC 1.1.1.18
   H(+) + NADH(2-) + 2,4,6/3,5-pentahydroxycyclohexanone <-> myo-inositol + NAD(+)  (intracellular)
   Genes: BCA_2596

8. 1D-myo-Inositol 3-phosphate phosphohydrolase, EC 3.1.3.25
   H2O + 1D-myo-inositol 3-phosphate(2-) <-> myo-inositol + phosphate  (intracellular)
   Genes: BCA_4063 or MetaCyc_GH22_4003_MONOMER

9. 1D-myo-inositol-3-phosphate lyase (isomerizing), EC 5.5.1.4
   beta-D-glucose 6-phosphate(2-) <-> 1D-myo-inositol 3-phosphate(2-)  (intracellular)

Genes: BCA_4374, BCA_4063, MetaCyc_GH22_4003_MONOMER, BCA_1260, MetaCyc_GH22_1228_MONOMER, BCA_1258, MetaCyc_GH22_1226_MONOMER, BCA_1259, MetaCyc_GH22_1227_MONOMER, BCA_1257, MetaCyc_GH22_1225_MONOMER, BCA_5057, BCA_2596